# Cardiolipin Biosynthesis CL(a-13:0/i-19:0/i-14:0/i-24:0) (SMP0047674, PW048580)

Organism: Homo sapiens
Category: Disease

## Summary
Cardiolipin (CL) is an important component of the inner mitochondrial membrane where it constitutes about 20% of the total lipid composition. It is essential for the optimal function of numerous enzymes that are involved in mitochondrial energy metabolism. (Wikipedia) Cardiolipin biosynthesis occurs mainly in the mitochondria, but there also exists an alternative synthesis route for CDP-diacylglycerol that takes place in the endoplasmic reticulum. This second route may supplement this pathway. All membrane-localized enzymes are coloured dark green in the image. First, dihydroxyacetone phosphate (or glycerone phosphate) from glycolysis is used by the cytosolic enzyme glycerol-3-phosphate dehydrogenase [NAD(+)] to synthesize sn-glycerol 3-phosphate. Second, the mitochondrial outer membrane enzyme glycerol-3-phosphate acyltransferase esterifies an acyl-group to the sn-1 position of sn-glycerol 3-phosphate to form 1-acyl-sn-glycerol 3-phosphate (lysophosphatidic acid or LPA). Third, the enzyme 1-acyl-sn-glycerol-3-phosphate acyltransferase converts LPA into phosphatidic acid (PA or 1,2-diacyl-sn-glycerol 3-phosphate) by esterifying an acyl-group to the sn-2 position of the glycerol backbone. PA is then transferred to the inner mitochondrial membrane to continue cardiolipin synthesis. Fourth, magnesium-dependent phosphatidate cytidylyltransferase catalyzes the conversion of PA into CDP-diacylglycerol. Fifth, CDP-diacylglycerol--glycerol-3-phosphate 3-phosphatidyltransferase synthesizes phosphatidylglycerophosphate (PGP). Sixth, phosphatidylglycerophosphatase and protein-tyrosine phosphatase dephosphorylates PGP to form phosphatidylglycerol (PG). Last, cardiolipin synthase catalyzes the synthesis of cardiolipin by transferring a phosphatidyl group from a second CDP-diacylglycerol to PG. It requires a divalent metal cation cofactor. Newly synthesized cardiolipins undergo remodeling, a process carried out by the enzyme tafazzin. A mutated tafazzin gene disrupts this post-synthetic remodeling and causes Barth syndrome (BTHS), an X-linked human disease (PMID: 16973164). BTHS patients seem to lack acyl specificity and consequently, many potential cardiolipin species can exist (PMID: 16226238).

## Proteins
Phosphatidate cytidylyltransferase 2 (CDS2, O95674); Cardiolipin synthase (CRLS1, Q9UJA2); CDP-diacylglycerol--glycerol-3-phosphate 3-phosphatidyltransferase, mitochondrial (PGS1, Q32NB8); Glycerol-3-phosphate acyltransferase 1, mitochondrial (GPAM, Q9HCL2); Glycerol-3-phosphate dehydrogenase [NAD(+)], cytoplasmic (GPD1, P21695); Phosphatidylglycerophosphatase and protein-tyrosine phosphatase 1 (PTPMT1, Q8WUK0); 1-acyl-sn-glycerol-3-phosphate acyltransferase epsilon (AGPAT5, Q9NUQ2)

## Metabolites
Anteisotridecanoyl-CoA; CDP-DG(a-13:0/i-19:0); CDP-DG(i-14:0/i-24:0); CL(a-13:0/i-19:0/i-14:0/i-24:0); Coenzyme A; Cytidine monophosphate; Cytidine triphosphate; Dihydroxyacetone phosphate; Glycerol 3-phosphate; Hydrogen Ion; Isononadecanoyl-CoA; LPA(a-13:0/0:0); NAD; NADH; PA(a-13:0/i-19:0); PG(a-13:0/i-19:0); PGP(a-13:0/i-19:0); Phosphate; Pyrophosphate; Water

## Reactions and transport
1. NADH + Dihydroxyacetone phosphate + Hydrogen Ion => NAD + Glycerol 3-phosphate; catalysed by Glycerol-3-phosphate dehydrogenase [NAD(+)], cytoplasmic (GPD1)
2. Anteisotridecanoyl-CoA + Glycerol 3-phosphate => Coenzyme A + LPA(a-13:0/0:0); catalysed by Glycerol-3-phosphate acyltransferase 1, mitochondrial (GPAM)
3. LPA(a-13:0/0:0) + Isononadecanoyl-CoA => Coenzyme A + PA(a-13:0/i-19:0); catalysed by 1-acyl-sn-glycerol-3-phosphate acyltransferase epsilon (AGPAT5)
4. Cytidine triphosphate + PA(a-13:0/i-19:0) => CDP-DG(a-13:0/i-19:0) + Pyrophosphate; catalysed by Phosphatidate cytidylyltransferase 2 (CDS2); EC 2.7.7.41
5. CDP-DG(a-13:0/i-19:0) + Glycerol 3-phosphate => Cytidine monophosphate + PGP(a-13:0/i-19:0); catalysed by CDP-diacylglycerol--glycerol-3-phosphate 3-phosphatidyltransferase, mitochondrial (PGS1); EC 2.7.8.5
6. Water + PGP(a-13:0/i-19:0) => PG(a-13:0/i-19:0) + Phosphate; catalysed by Phosphatidylglycerophosphatase and protein-tyrosine phosphatase 1 (PTPMT1)
7. PG(a-13:0/i-19:0) + CDP-DG(i-14:0/i-24:0) => Cytidine monophosphate + CL(a-13:0/i-19:0/i-14:0/i-24:0); catalysed by Cardiolipin synthase (CRLS1)

## Linked pathways
Glycolysis via Dihydroxyacetone phosphate

## References
PMID 16678169, PMID 21173190, PMID 22409430, PMID 18238778, PMID 16460752, PMID 24549054, PMID 7772607, PMID 14702039, PMID 17974005